Isoprenoid Biosynthesis in Shewanella sediminis
Subsystem of Shewanella_sediminis_HAW-EB3_SEED_model (yw595/SEED), a genome-scale metabolic model of Shewanella sediminis. It holds 3 reactions and 2 genes.

reaction | equation | compartment | EC | gene rule | PMID
MECDPDH | NADH + H+ + 2-C-methyl-D-erythritol2-4-cyclodiphosphate → H2O + NAD + 1-Hydroxy-2-methyl-2-butenyl 4-diphosphate | cytosol | - | peg.1252 | -
1-hydroxy-2-methyl-2-(E)-butenyl 4-diphosphate reductase (ipdp) | NADH + H+ + 1-Hydroxy-2-methyl-2-butenyl 4-diphosphate → H2O + NAD + Isopentenyldiphosphate | cytosol | 1.17.1.2 | peg.1052 | -
1-hydroxy-2-methyl-2-(E)-butenyl 4-diphosphate reductase (dmpp) | NADH + H+ + 1-Hydroxy-2-methyl-2-butenyl 4-diphosphate → H2O + NAD + DMAPP | cytosol | 1.17.1.2 | peg.1052 | -

Genes: peg.1052, peg.1252